One subsystem of Hyphomicrobium-nitrativorans (paromita98/RECONSTRUCTION-OF-GENOME-SCALE-METABOLIC-MODEL), a genome-scale metabolic model of Hyphomicrobium nitrativorans: 12 reactions and 2 genes.

- S-Adenosyl-L-methionine + 2-Hexaprenyl-6-methoxy-1,4-benzoquinone => H+ + S-Adenosyl-homocysteine + 2-Hexaprenyl-3-methyl-6-methoxy-1,4-benzoquinone in the cytosol. rxn03391 (EC 2.1.1.201), encoded by NC_022997_1_1574483_1573734.
- S-Adenosyl-L-methionine + 2-Octaprenyl-6-hydroxyphenol <=> H+ + S-Adenosyl-homocysteine + 2-Octaprenyl-6-methoxyphenol in the cytosol. S-adenosyl-L-methionine:3-(all-trans-octaprenyl)benzene-1,2-diol 2-O-methyltransferase (EC 2.1.1.222), encoded by NC_022997_1_684333_683617.
- S-Adenosyl-L-methionine + 3-Demethylubiquinone-9 <=> S-Adenosyl-homocysteine + Ubiquinone-9 in the cytosol. S-adenosyl-L-methionine:2-nonaprenyl-3-methyl-5-hydroxy-6-methoxy-1,4-benzoquinone 3-O-methyltransferase (EC 2.1.1.64), encoded by NC_022997_1_684333_683617.
- S-Adenosyl-L-methionine + 2-Octaprenyl-3-methyl-5-hydroxy-6-methoxy-1,4-benzoquinol <=> H+ + S-Adenosyl-homocysteine + Ubiquinol-8 in the cytosol. 5-demethylubiquinone-8 methyltransferase (EC 2.1.1.64), encoded by NC_022997_1_684333_683617.
- S-Adenosyl-L-methionine + 2-Octaprenyl-3-methyl-5-hydroxy-6-methoxy-1,4-benzoquinone <=> H+ + S-Adenosyl-homocysteine + Ubiquinone-8 in the cytosol. 3-demethylubiquinone-9 3-o-methyltransferase (EC 2.1.1.64), encoded by NC_022997_1_684333_683617.
- S-Adenosyl-L-methionine + 3-Polyprenylcatechol <=> H+ + S-Adenosyl-homocysteine + 2-Polyprenyl-6-methoxyphenol in the cytosol. S-adenosyl-L-methionine:3-polyprenylcatechol 1-O-methyltransferase (EC 2.1.1.222), encoded by NC_022997_1_684333_683617.
- S-Adenosyl-L-methionine + 2-Polyprenyl-3-methyl-5-hydroxy-6-methoxy-1,4-benzoquinone <=> H+ + S-Adenosyl-homocysteine + Q in the cytosol. R08781 (EC 2.1.1.64), encoded by NC_022997_1_684333_683617.
- S-Adenosyl-L-methionine + 2-Octaprenyl-6-methoxy-1,4-benzoquinone => H+ + S-Adenosyl-homocysteine + 2-Octaprenyl-3-methyl-6-methoxy-1,4-benzoquinone in the cytosol. rxn03397_c0 (EC 2.1.1.201), encoded by NC_022997_1_1574483_1573734.
- 4-Hydroxybenzoate + all-trans-Hexaprenyl diphosphate => H+ + PPi + 3-Hexaprenyl-4-hydroxybenzoate in the cytosol. rxn03894 (EC 2.5.1.39), no gene assigned.
- 4-Hydroxybenzoate + Solanesyl diphosphate => H+ + PPi + Nonaprenyl-4-hydroxybenzoate in the cytosol. solanesyl-diphosphate:4-hydroxybenzoate nonaprenyltransferase (EC 2.5.1.39), no gene assigned.
- S-Adenosyl-L-methionine + 2-Octaprenyl-6-methoxy-1,4-benzoquinol => H+ + S-Adenosyl-homocysteine + 2-Octaprenyl3-methyl-6-methoxy- 1,4-benzoquinol in the cytosol. 2-Octaprenyl-6-methoxy-benzoquinol methylase (EC 2.1.1.201), encoded by NC_022997_1_1574483_1573734.
- S-Adenosyl-L-methionine + 2-Polyprenyl-6-methoxy-1,4-benzoquinone => H+ + S-Adenosyl-homocysteine + 2-Polyprenyl-3-methyl-6-methoxy-1,4-benzoquinone in the cytosol. R08774 (EC 2.1.1.201), encoded by NC_022997_1_1574483_1573734.

Genes: NC_022997_1_1574483_1573734, NC_022997_1_684333_683617

Subsystem: ubiquinol-7 biosynthesis (prokaryotic)